Cardiolipin Biosynthesis CL(14:0/20:3(8Z,11Z,14Z)/20:5(5Z,8Z,11Z,14Z,17Z)/20:5(5Z,8Z,11Z,14Z,17Z)) (SMP0083346, PW084364)

Organism: Caenorhabditis elegans
Category: Metabolic

Description
Cardiolipin (CL) is an important component of the inner mitochondrial membrane where it constitutes about 20% of the total lipid composition. It is essential for the optimal function of numerous enzymes that are involved in mitochondrial energy metabolism (Wikipedia). Cardiolipin biosynthesis occurs mainly in the mitochondria, but there also exists an alternative synthesis route for CDP-diacylglycerol that takes place in the endoplasmic reticulum. This second route may supplement this pathway. All membrane-localized enzymes are coloured dark green in the image. First, dihydroxyacetone phosphate (or glycerone phosphate) from glycolysis is used by the cytosolic enzyme glycerol-3-phosphate dehydrogenase [NAD(+)] to synthesize sn-glycerol 3-phosphate. Second, the mitochondrial outer membrane enzyme glycerol-3-phosphate acyltransferase esterifies an acyl-group to the sn-1 position of sn-glycerol 3-phosphate to form 1-acyl-sn-glycerol 3-phosphate (lysophosphatidic acid or LPA). Third, the enzyme 1-acyl-sn-glycerol-3-phosphate acyltransferase converts LPA into phosphatidic acid (PA or 1,2-diacyl-sn-glycerol 3-phosphate) by esterifying an acyl-group to the sn-2 position of the glycerol backbone. PA is then transferred to the inner mitochondrial membrane to continue cardiolipin synthesis. Fourth, magnesium-dependent phosphatidate cytidylyltransferase catalyzes the conversion of PA into CDP-diacylglycerol. Fifth, CDP-diacylglycerol--glycerol-3-phosphate 3-phosphatidyltransferase synthesizes phosphatidylglycerophosphate (PGP). Sixth, phosphatidylglycerophosphatase and protein-tyrosine phosphatase dephosphorylates PGP to form phosphatidylglycerol (PG). Last, cardiolipin synthase catalyzes the synthesis of cardiolipin by transferring a phosphatidyl group from a second CDP-diacylglycerol to PG.

Reactions and transport
1. NADH + Dihydroxyacetone phosphate + Hydrogen Ion => NAD + Glycerol 3-phosphate; enzyme: Glycerol-3-phosphate dehydrogenase [NAD(+)], cytoplasmic (gpdh-2)
2. Tetradecanoyl-CoA + Glycerol 3-phosphate => Coenzyme A + LPA(14:0/0:0); enzyme: Probable glycerol-3-phosphate acyltransferase, mitochondrial (acl-6)
3. Dihomo-gamma-Linolenoyl-CoA + LPA(14:0/0:0) => Coenzyme A + PA(14:0/20:3(8Z,11Z,14Z)); enzyme: Putative 1-acyl-sn-glycerol-3-phosphate acyltransferase acl-1 (acl-1)
4. Transport: PA(14:0/20:3(8Z,11Z,14Z)) [Mitochondrial Outer Membrane] => PA(14:0/20:3(8Z,11Z,14Z)) [Mitochondrial Inner Membrane]
5. Cytidine triphosphate + PA(14:0/20:3(8Z,11Z,14Z)) => CDP-DG(14:0/20:3(8Z,11Z,14Z)) + Pyrophosphate; enzyme: Phosphatidate cytidylyltransferase (cdgs-1); EC 2.7.7.41
6. CDP-DG(14:0/20:3(8Z,11Z,14Z)) + Glycerol 3-phosphate => Cytidine monophosphate + PGP(14:0/20:3(8Z,11Z,14Z)); enzyme: CDP-diacylglycerol--glycerol-3-phosphate 3-phosphatidyltransferase (pgs-1); EC 2.7.8.5
7. Water + PGP(14:0/20:3(8Z,11Z,14Z)) => PG(14:0/20:3(8Z,11Z,14Z)) + Phosphate; enzyme: Uncharacterized protein (F13D11.3)
8. PG(14:0/20:3(8Z,11Z,14Z)) + CDP-DG(20:5(5Z,8Z,11Z,14Z,17Z)/20:5(5Z,8Z,11Z,14Z,17Z)) => Cytidine monophosphate + CL(14:0/20:3(8Z,11Z,14Z)/20:5(5Z,8Z,11Z,14Z,17Z)/20:5(5Z,8Z,11Z,14Z,17Z)); enzyme: Probable cardiolipin synthase (CMP-forming) (crls-1)

Linked pathways
Glycolysis via Dihydroxyacetone phosphate

Proteins
Probable glycerol-3-phosphate dehydrogenase 2 (gpdh-2, P34517); Probable cardiolipin synthase (CMP-forming) (crls-1, O01916); Uncharacterized protein (F13D11.3, Q19388); CDP-diacylglycerol--glycerol-3-phosphate 3-phosphatidyltransferase (pgs-1, Q9BL79); Phosphatidate cytidylyltransferase (cdgs-1, P53439); Putative 1-acyl-sn-glycerol-3-phosphate acyltransferase acl-1 (acl-1, Q93841); Probable glycerol-3-phosphate acyltransferase, mitochondrial (acl-6, Q22949)

Metabolites
CDP-DG(14:0/20:3(8Z,11Z,14Z)); CDP-DG(20:5(5Z,8Z,11Z,14Z,17Z)/20:5(5Z,8Z,11Z,14Z,17Z)); CL(14:0/20:3(8Z,11Z,14Z)/20:5(5Z,8Z,11Z,14Z,17Z)/20:5(5Z,8Z,11Z,14Z,17Z)); Coenzyme A; Cytidine monophosphate; Cytidine triphosphate; Dihomo-gamma-Linolenoyl-CoA; Dihydroxyacetone phosphate; Glycerol 3-phosphate; Hydrogen Ion; LPA(14:0/0:0); NAD; NADH; PA(14:0/20:3(8Z,11Z,14Z)); PG(14:0/20:3(8Z,11Z,14Z)); PGP(14:0/20:3(8Z,11Z,14Z)); Phosphate; Pyrophosphate; Tetradecanoyl-CoA; Water